One subsystem of KBase model GCF_000517425.1, a genome-scale metabolic model of Sodalis praecaptivus: 4 reactions and 9 genes.
The model file names no subsystems; reactions are grouped by the subsystem or pathway that their identifiers have in BiGG, VMH, KEGG or MetaCyc, so a group may be only a fragment of its pathway.

- D-arabino-6-Phospho-hex-3-ulose <-> D-fructose-6-phosphate in the cytosol. D-arabino-hex-3-ulose-6-phosphate isomerase (EC 5.3.1.27), encoded by SANT_RS00310 and SANT_RS04065.
- ATP + D-fructose-6-phosphate <-> ADP + H+ + D-fructose-1,6-bisphosphate in the cytosol. ATP:D-fructose-6-phosphate 1-phosphotransferase (EC 2.7.1.11), encoded by SANT_RS20340 and SANT_RS21760.
- H2O + D-fructose-1,6-bisphosphate -> Phosphate + D-fructose-6-phosphate in the cytosol. D-Fructose-1,6-bisphosphate 1-phosphohydrolase (EC 3.1.3.11), encoded by SANT_RS20310 or SANT_RS17765.
- D-fructose-1,6-bisphosphate <-> Glycerone-phosphate + Glyceraldehyde3-phosphate in the cytosol. D-fructose-1,6-bisphosphate D-glyceraldehyde-3-phosphate-lyase (glycerone-phosphate-forming) (EC 4.1.2.13), encoded by SANT_RS00275 and SANT_RS11990 and SANT_RS03850.

Genes: SANT_RS20340, SANT_RS21760, SANT_RS20310, SANT_RS17765, SANT_RS00275, SANT_RS11990, SANT_RS03850, SANT_RS00310, SANT_RS04065

Subsystem: Methane metabolism